Path2Models BMID000000142010: Tetracycline biosynthesis
Organism: Rhizobium etli (strain CIAT 652)
1 reaction and 5 genes.
The model assigns no subsystems; reactions are grouped by the KEGG pathway of their KEGG reaction, so a group may be only a fragment of its pathway. Arrows are two-way because the pipeline did not curate directions.

1. Acetyl-CoA:carbon-dioxide ligase (ADP-forming) (MNXR358_i), EC 6.4.1.2
   H(+) + malonyl-CoA(5-) + ADP + phosphate <=> acetyl-CoA(4-) + ATP + bicarbonate  (intracellular)
   Genes: RHECIAT_CH0000024 or RHECIAT_CH0001955 or RHECIAT_CH0001956 or RHECIAT_CH0004099 or RHECIAT_CH0003763
   KEGG R00742